Glycolysis / Gluconeogenesis in an organism or community that the file does not name
Subsystem of acIII-FNE-F8_SEED_model (celawson87/reverseEcology), a genome-scale metabolic model of an organism or community that the file does not name. It holds 13 reactions and 31 genes.
The model file names no subsystems; reactions are grouped by the subsystem or pathway that their identifiers have in BiGG, VMH, KEGG or MetaCyc, so a group may be only a fragment of its pathway.

1. 2-Phospho-D-glycerate hydro-lyase (rxn00459_c0), EC 4.2.1.11
   2-Phospho-D-glycerate <=> H2O + Phosphoenolpyruvate  (cytosol_0)
   Genes: acIII-FNE-F8_CDS_4372

2. ATP:pyruvate O2-phosphotransferase (rxn00148_c0), EC 2.7.1.40
   ATP + Pyruvate <=> Phosphoenolpyruvate + ADP  (cytosol_0)
   Genes: acIII-FNE-F8_CDS_3702

3. alpha-D-Glucose 1-phosphate 1,6-phosphomutase (rxn00704_c0), EC 5.4.2.2
   Glucose-1-phosphate <=> D-glucose-6-phosphate  (cytosol_0)
   Genes: acIII-FNE-F8_CDS_3231

4. (S)-Lactate:NAD+ oxidoreductase (rxn00499_c0), EC 1.1.1.27
   L-Lactate + NAD <=> H+ + Pyruvate + NADH  (cytosol_0)
   Genes: acIII-FNE-F8_CDS_4729 or acIII-FNE-F8_CDS_4086

5. pyruvate:thiamin diphosphate acetaldehydetransferase (rxn00011_c0), EC 2.2.1.6
   H+ + Pyruvate + TPP => 2-Hydroxyethyl-ThPP + CO2  (cytosol_0)
   Genes: (acIII-FNE-F8_CDS_4402 and acIII-FNE-F8_CDS_4401) or acIII-FNE-F8_CDS_3892 or (acIII-FNE-F8_CDS_3056 and acIII-FNE-F8_CDS_3057)

6. 2-(alpha-Hydroxyethyl)thiamine diphosphate:lipoamide (rxn02342_c0), EC 1.2.4.1
   Lipoamide + 2-Hydroxyethyl-ThPP <=> S-Acetyldihydrolipoamide + TPP  (cytosol_0)
   Genes: acIII-FNE-F8_CDS_3892 or (acIII-FNE-F8_CDS_3056 and acIII-FNE-F8_CDS_3057)

7. acetyl-CoA:enzyme N6-(dihydrolipoyl)lysine S-acetyltransferase (rxn01871_c0), EC 2.3.1.12
   Dihydrolipoamide + Acetyl-CoA <=> CoA + S-Acetyldihydrolipoamide  (cytosol_0)
   Genes: acIII-FNE-F8_CDS_3055 or acIII-FNE-F8_CDS_2639 or acIII-FNE-F8_CDS_3248

8. GTP:oxaloacetate carboxy-lyase (transphosphorylating) (rxn00305_c0), EC 4.1.1.32
   H+ + Oxaloacetate + GTP => CO2 + Phosphoenolpyruvate + GDP  (cytosol_0)
   Genes: acIII-FNE-F8_CDS_4024

9. Ethanol:NAD+ oxidoreductase (rxn00543_c0), EC 1.1.1.1
   Ethanol + NAD <=> H+ + NADH + Acetaldehyde  (cytosol_0)
   Genes: acIII-FNE-F8_CDS_4429 or acIII-FNE-F8_CDS_4706 or acIII-FNE-F8_CDS_4717 or acIII-FNE-F8_CDS_4756

10. Acetaldehyde:NAD+ oxidoreductase (rxn00506_c0), EC 1.2.1.3
   H2O + NAD + Acetaldehyde => 2 H+ + NADH + Acetate  (cytosol_0)
   Genes: acIII-FNE-F8_CDS_3902 or acIII-FNE-F8_CDS_4757 or acIII-FNE-F8_CDS_3945 or acIII-FNE-F8_CDS_3484 or acIII-FNE-F8_CDS_3670 or acIII-FNE-F8_CDS_4745 or acIII-FNE-F8_CDS_3944

11. Acetate:CoA ligase (AMP-forming) (rxn00175_c0), EC 6.2.1.1
   H+ + ATP + Acetate + CoA <=> AMP + PPi + Acetyl-CoA  (cytosol_0)
   Genes: acIII-FNE-F8_CDS_4603 or acIII-FNE-F8_CDS_2892 or acIII-FNE-F8_CDS_4582

12. 2-Phospho-D-glycerate 2,3-phosphomutase (rxn01106_c0), EC 5.4.2.4
   2-Phospho-D-glycerate <=> 3-Phosphoglycerate  (cytosol_0)
   Genes: acIII-FNE-F8_CDS_2684

13. D-Glyceraldehyde-3-phosphate ketol-isomerase (rxn00747_c0), EC 5.3.1.1
   Glyceraldehyde3-phosphate <=> Glycerone-phosphate  (cytosol_0)
   Genes: acIII-FNE-F8_CDS_3544 or acIII-FNE-F8_CDS_3257